One subsystem of EMBL GEMs Muricauda lutaonensis CC HSB 11, a genome-scale metabolic model of Muricauda lutaonensis CC HSB 11: 3 reactions and 3 genes.
The model file names no subsystems; reactions are grouped by the subsystem or pathway that their identifiers have in BiGG, VMH, KEGG or MetaCyc, so a group may be only a fragment of its pathway.

- FMN + H2O → Phosphate + Riboflavin in the cytosol. ACP1 FMN (EC 3.1.3.2), encoded by WP_045801362.1.
- GTP + 3 H2O → Formate + 2 H+ + Diphosphate + 2 5 Diamino 6 hydroxy 4 5 phosphoribosylamino pyrimidine in the cytosol. GTP cyclohydrolase II, encoded by WP_045803026.1.
- H+ + H2O + 2 5 Diamino 6 hydroxy 4 5 phosphoribosylamino pyrimidine → 5-Amino-6-(5'-phosphoribosylamino)uracil + Ammonium in the cytosol. Diaminohydroxyphosphoribosylaminopyrimidine deaminase, encoded by WP_045803506.1.

Genes: WP_045801362.1, WP_045803506.1, WP_045803026.1

Subsystem: Riboflavin metabolism